Valine, leucine and isoleucine degradation in an organism or community that the file does not name
Subsystem of EcuniculiEC3 (maureencarey/paradigm), a genome-scale metabolic model of an organism or community that the file does not name. It holds 5 reactions and 4 genes.
The model file names no subsystems; reactions are grouped by the subsystem or pathway that their identifiers have in BiGG, VMH, KEGG or MetaCyc, so a group may be only a fragment of its pathway.

1. 2-Methylacetyl-CoA thiolase, EC 2.3.1.16, 2.3.1.9
   2-Methyl-3-acetoacetyl-CoA + CoA → Acetyl-CoA + Propanoyl-CoA  (cytosol)
   Genes: AEWR_060880-t26_1-p1

2. Hydroxymethylglutaryl-coa synthase, EC 2.3.3.10
   Acetoacetyl-CoA + Acetyl-CoA + H2O → CoA + Hydroxymethylglutaryl CoA  (cytosol)
   Genes: AEWR_100420-t26_1-p1

3. 2-oxoisovalerate dehydrogenase (acylating; 4-methyl-2-oxopentaoate), EC 1.2.1.25
   4-Methyl-2-oxopentanoate + CoA + NAD+ → CO2 + Isovaleryl-CoA + NADH  (cytosol)
   Genes: (AEWR_041110-t26_1-p1 and AEWR_091070-t26_1-p1) or AEWR_041110-t26_1-p1 or AEWR_091070-t26_1-p1

4. 2-oxoisovalerate dehydrogenase (acylating; 3-methyl-2-oxobutanoate), EC 1.2.1.25
   3-Methyl-2-oxobutanoate + CoA + NAD+ → CO2 + Isobutyryl-CoA + NADH  (cytosol)
   Genes: (AEWR_041110-t26_1-p1 and AEWR_091070-t26_1-p1) or AEWR_041110-t26_1-p1 or AEWR_091070-t26_1-p1

5. 2-oxoisovalerate dehydrogenase (acylating; 3-methyl-2-oxopentanoate), EC 1.2.1.25
   (S)-3-Methyl-2-oxopentanoate + CoA + NAD+ → 2-Methylbutanoyl-CoA + CO2 + NADH  (cytosol)
   Genes: (AEWR_041110-t26_1-p1 and AEWR_091070-t26_1-p1) or AEWR_041110-t26_1-p1 or AEWR_091070-t26_1-p1

Genes: AEWR_060880-t26_1-p1, AEWR_100420-t26_1-p1, AEWR_041110-t26_1-p1, AEWR_091070-t26_1-p1